One subsystem of 2676754.3 (emmamglass/Gardnerella_Pangenome), a genome-scale metabolic model of Bifidobacteriaceae bacterium NR002: 4 reactions and 3 genes.
The model file names no subsystems; reactions are grouped by the subsystem or pathway that their identifiers have in BiGG, VMH, KEGG or MetaCyc, so a group may be only a fragment of its pathway.
Gene identifiers with a prefix, such as sbr:SY1_23010, appear to be sequence matches in KEGG and can belong to other species.

reaction | equation | compartment | EC | gene rule | PMID
ATP:riboflavin 5'-phosphotransferase | Riboflavin + ATP <=> FMN + ADP | cytosol | 2.7.1.26 | sbr:SY1_23010 or gva:HMPREF0424_0288 | -
ATP:FMN adenylyltransferase | ATP + FMN => FAD + PPi | cytosol | 2.7.7.2 | sbr:SY1_23010 or gva:HMPREF0424_0288 | -
5-amino-6-(5-phosphoribitylamino)uracil phosphatase | 5-Amino-6--5-phosphoribitylaminouracil + H2O => 4--1-D-Ribitylamino-5-aminouracil + Phosphate | cytosol | 3.1.3.-, 3.1.3.104 | lbw:C3V36_08805 | -
FAD nucleotidohydrolase | FAD + H2O => FMN + AMP + 2 H+ | cytosol | 3.6.1.18, 3.6.1.9 | - | -

Genes: sbr:SY1_23010, gva:HMPREF0424_0288, lbw:C3V36_08805

Subsystem: Riboflavin metabolism